Xanthomonas_campestris_pv._campestris_str._ATCC_33913_SEED_model (yw595/SEED): Glutathione metabolism
Organism: Xanthomonas campestris pv. campestris str. ATCC 33913
6 reactions and 13 genes.
The model file names no subsystems; reactions are grouped by the subsystem or pathway that their identifiers have in BiGG, VMH, KEGG or MetaCyc, so a group may be only a fragment of its pathway.

1. Glutathione:hydrogen-peroxide oxidoreductase (rxn00205), EC 1.11.1.9
   H2O2 + 2 GSH => 2 H2O + Oxidized glutathione  (cytosol)
   Genes: (peg.1609) or (peg.1516) or (peg.4518)

2. glutathione:NADP+ oxidoreductase (rxn00086), EC 1.8.1.7
   NADP + 2 GSH <=> NADPH + H+ + Oxidized glutathione  (cytosol)
   Genes: peg.2748

3. glutathione hydralase (periplasmic) (rxn00350), EC 2.3.2.2
   H2O + GSH <=> L-Glutamate + Cys-Gly  (cytosol)
   Genes: (peg.321) or (peg.2543) or (peg.3552)

4. L-Glutamate:L-cysteine gamma-ligase (ADP-forming) (rxn00646), EC 6.3.2.2
   ATP + L-Glutamate + L-Cysteine => ADP + Phosphate + H+ + gamma-Glutamylcysteine  (cytosol)
   Genes: peg.3632

5. gamma-L-Glutamyl-L-cysteine:glycine ligase (ADP-forming) (rxn00351), EC 6.3.2.3
   ATP + Glycine + gamma-Glutamylcysteine => ADP + Phosphate + GSH + H+  (cytosol)
   Genes: peg.3131

6. membrane alanyl aminopeptidase (rxn00650), EC 3.4.11.2
   H2O + Cys-Gly <=> Glycine + L-Cysteine  (cytosol)
   Genes: (peg.1485) or (peg.4179) or (peg.256) or (peg.256) or (peg.711)

Genes: peg.1609, peg.1516, peg.4518, peg.321, peg.2543, peg.3552, peg.2748, peg.3131, peg.1485, peg.4179, peg.256, peg.711, peg.3632